Escherichia_coli_str__K-12_substr__MG1655_SEED_model (Waschina/gapseqEval): Pentose phosphate pathway
Organism: Escherichia coli
16 reactions and 21 genes.
The model file names no subsystems; reactions are grouped by the subsystem or pathway that their identifiers have in BiGG, VMH, KEGG or MetaCyc, so a group may be only a fragment of its pathway.

1. ATP:D-ribose 5-phosphotransferase, EC 2.7.1.15
   ATP + D-Ribose <-> ADP + H+ + ribose-5-phosphate  (cytosol_0)
   Genes: fig|511145.696.peg.4611

2. ATP D ribose 5 phosphate diphosphotransferase, EC 2.7.6.1
   ATP + ribose-5-phosphate <-> AMP + H+ + PRPP  (cytosol_0)
   Genes: fig|511145.696.peg.2663

3. Sedoheptulose 7 phosphate D glyceraldehyde 3 phosphate glycolaldehyde transferase, EC 2.2.1.1
   Glyceraldehyde3-phosphate + Sedoheptulose7-phosphate <-> ribose-5-phosphate + D-Xylulose5-phosphate  (cytosol_0)
   Genes: fig|511145.696.peg.815 or fig|511145.696.peg.1306

4. D-Ribose 1,5-phosphomutase, EC 5.4.2.2, 5.4.2.7
   Ribose 1-phosphate <-> ribose-5-phosphate  (cytosol_0)
   Genes: fig|511145.696.peg.3949 or fig|511145.696.peg.2542 or fig|511145.696.peg.4210

5. D-Ribulose-5-phosphate 3-epimerase, EC 5.1.3.1
   D-Ribulose5-phosphate <-> D-Xylulose5-phosphate  (cytosol_0)
   Genes: fig|511145.696.peg.352 or fig|511145.696.peg.1760

6. ATP R glycerate 2 phosphotransferase, EC 2.7.1.-, 2.7.1.165, 2.7.1.31
   ATP + Glycerate <-> ADP + H+ + 2-Phospho-D-glycerate  (cytosol_0)
   Genes: fig|511145.696.peg.2188 or fig|511145.696.peg.1354

7. 2-Deoxy-D-ribose 1-phosphate 1,5-phosphomutase, EC 5.4.2.7
   deoxyribose-1-phosphate <-> deoxyribose-5-phosphate  (cytosol_0)
   Genes: fig|511145.696.peg.3949 or fig|511145.696.peg.4210

8. 2 deoxy D ribose 5 phosphate acetaldehyde lyase D glyceraldehyde 3 phosphate forming, EC 4.1.2.4
   deoxyribose-5-phosphate <-> Acetaldehyde + Glyceraldehyde3-phosphate  (cytosol_0)
   Genes: fig|511145.696.peg.3951

9. 2 dehydro 3 deoxy D gluconate 6 phosphate D glyceraldehyde 3 phosphate lyase, EC 4.1.2.-, 4.1.2.14
   2-Keto-3-deoxy-6-phosphogluconate <-> Pyruvate + Glyceraldehyde3-phosphate  (cytosol_0)
   Genes: fig|511145.696.peg.1959 and fig|511145.696.peg.1959

10. sedoheptulose 7 phosphate D glyceraldehyde 3 phosphate glyceronetransferase, EC 2.2.1.2
   Glyceraldehyde3-phosphate + Sedoheptulose7-phosphate <-> D-fructose-6-phosphate + D-Erythrose4-phosphate  (cytosol_0)
   Genes: fig|511145.696.peg.1307 or fig|511145.696.peg.3919

11. Deoxyribokinase, EC 2.7.1.15
   ADP + H+ + deoxyribose-5-phosphate <-> ATP + Thyminose  (cytosol_0)
   Genes: fig|511145.696.peg.4611

12. ATP:D-Gluconate 6-phosphotransferase, EC 2.7.1.12
   ATP + GLCN <-> ADP + H+ + 6-Phospho-D-gluconate  (cytosol_0)
   Genes: (fig|511145.696.peg.4090 or fig|511145.696.peg.299) or (fig|511145.696.peg.4090 or fig|511145.696.peg.299)

13. 6 Phospho D gluconate hydro lyase2 dehydro 3 deoxy 6 phospho D gluconate forming, EC 4.2.1.12
   6-Phospho-D-gluconate -> H2O + 2-Keto-3-deoxy-6-phosphogluconate  (cytosol_0)
   Genes: fig|511145.696.peg.1958

14. 6-Phospho-D-gluconate:NADP+ 2-oxidoreductase (decarboxylating), EC 1.1.1.351, 1.1.1.44
   NADP + 6-Phospho-D-gluconate -> NADPH + CO2 + D-Ribulose5-phosphate  (cytosol_0)
   Genes: fig|511145.696.peg.1770

15. beta-D-Glucose-6-phosphate:NADP+ 1-oxoreductase, EC 1.1.1.49
   NADP + beta-D-Glucose 6-phosphate <-> NADPH + H+ + 6-phospho-D-glucono-1-5-lactone  (cytosol_0)
   Genes: fig|511145.696.peg.1957

16. 6-Phospho-D-glucono-1,5-lactone lactonohydrolase, EC 3.1.1.31
   H2O + 6-phospho-D-glucono-1-5-lactone -> H+ + 6-Phospho-D-gluconate  (cytosol_0)
   Genes: fig|511145.696.peg.3128

Genes: fig|511145.696.peg.1959, fig|511145.696.peg.4611, fig|511145.696.peg.1958, fig|511145.696.peg.352, fig|511145.696.peg.1760, fig|511145.696.peg.2188, fig|511145.696.peg.1354, fig|511145.696.peg.3128, fig|511145.696.peg.1307, fig|511145.696.peg.3919, fig|511145.696.peg.3949, fig|511145.696.peg.4210, fig|511145.696.peg.3951, fig|511145.696.peg.2663, fig|511145.696.peg.1770, fig|511145.696.peg.815, fig|511145.696.peg.1306, fig|511145.696.peg.4090, fig|511145.696.peg.299, fig|511145.696.peg.1957, fig|511145.696.peg.2542